Carbon fixation in photosynthetic organisms in Rhodothermus marinus SG0.5JP17-172
Subsystem of Path2Models BMID000000140808, a genome-scale metabolic model of Rhodothermus marinus SG0.5JP17-172. It holds 23 reactions and 31 genes.
The model assigns no subsystems; reactions are grouped by the KEGG pathway of their KEGG reaction, so a group may be only a fragment of its pathway. Arrows are two-way because the pipeline did not curate directions.

1. D-fructose-1,6-bisphosphate D-glyceraldehyde-3-phosphate-lyase (glycerone-phosphate-forming) (MNXR2184_i), EC 4.1.2.13
   D-fructofuranose 1,6-bisphosphate(4-) ⇌ D-glyceraldehyde 3-phosphate + glycerone phosphate  (intracellular)
   Genes: Rhom172_0771 or MetaCyc_GJAN_790_MONOMER

2. D-glyceraldehyde-3-phosphate:NAD+ oxidoreductase (phosphorylating) (MNXR2549_i), EC 1.2.1.12, 1.2.1.13, 1.2.1.59
   H(+) + NADH(2-) + 3-phosphonato-D-glyceroyl phosphate(4-) ⇌ D-glyceraldehyde 3-phosphate + NAD(+) + phosphate  (intracellular)
   Genes: Rhom172_1755 or MetaCyc_GJAN_1792_MONOMER

3. D-glyceraldehyde-3-phosphate aldose-ketose-isomerase (MNXR5115_i), EC 5.3.1.1
   glycerone phosphate ⇌ D-glyceraldehyde 3-phosphate  (intracellular)
   Genes: Rhom172_1534 or MetaCyc_GJAN_1569_MONOMER

4. Sedoheptulose-7-phosphate:D-glyceraldehyde-3-phosphate glycolaldehyde transferase (MNXR56324_i), EC 2.2.1.1
   sedoheptulose 7-phosphate(2-) + D-glyceraldehyde 3-phosphate ⇌ D-xylulose 5-phosphate(2-) + D-ribose 5-phosphate  (intracellular)
   Genes: Rhom172_0469 or MetaCyc_GJAN_483_MONOMER

5. D-ribose-5-phosphate aldose-ketose-isomerase (MNXR55894_i), EC 5.3.1.20, 5.3.1.6
   D-ribulose 5-phosphate(2-) ⇌ D-ribose 5-phosphate  (intracellular)
   Genes: Rhom172_0455 or MetaCyc_GJAN_469_MONOMER

6. D-Ribulose-5-phosphate 3-epimerase (MNXR4653_i), EC 5.1.3.1
   D-xylulose 5-phosphate(2-) ⇌ D-ribulose 5-phosphate(2-)  (intracellular)
   Genes: Rhom172_0815 or MetaCyc_GJAN_838_MONOMER

7. ATP:D-ribulose-5-phosphate 1-phosphotransferase (MNXR8268_i), EC 2.7.1.19
   H(+) + D-ribulose 1,5-bisphosphate(4-) + ADP ⇌ D-ribulose 5-phosphate(2-) + ATP  (intracellular)

8. D-Fructose 6-phosphate:D-glyceraldehyde-3-phosphate glycolaldehyde transferase (MNXR35646_i), EC 2.2.1.1
   D-xylulose 5-phosphate(2-) + D-erythrose 4-phosphate(2-) ⇌ D-glyceraldehyde 3-phosphate + beta-D-fructofuranose 6-phosphate(2-)  (intracellular)
   Genes: Rhom172_0469 or MetaCyc_GJAN_483_MONOMER

9. D-glyceraldehyde-3-phosphate:NADP+ oxidoreductase (phosphorylating) (MNXR2550_i), EC 1.2.1.13, 1.2.1.59
   H(+) + 3-phosphonato-D-glyceroyl phosphate(4-) + NADPH ⇌ NADP(+) + D-glyceraldehyde 3-phosphate + phosphate  (intracellular)
   Genes: Rhom172_1755 or MetaCyc_GJAN_1792_MONOMER

10. (S)-malate:NADP+ oxidoreductase (MNXR3468_i), EC 1.1.1.299, 1.1.1.82
   H(+) + oxaloacetate + NADPH ⇌ NADP(+) + (S)-malate  (intracellular)
   Genes: Rhom172_1954 or MetaCyc_GJAN_1996_MONOMER

11. (S)-malate:NAD+ oxidoreductase (MNXR3464_i), EC 1.1.1.299, 1.1.1.37, 1.1.1.38
   H(+) + NADH(2-) + oxaloacetate ⇌ NAD(+) + (S)-malate  (intracellular)
   Genes: Rhom172_1954

12. (S)-Malate:NADP+ oxidoreductase(oxaloacetate-decarboxylating) (MNXR3471_i), EC 1.1.1.38, 1.1.1.39, 1.1.1.40, 4.1.1.3
   CO(2) + pyruvate + NADPH ⇌ NADP(+) + (S)-malate  (intracellular)
   Genes: MetaCyc_GJAN_1996_MONOMER

13. (S)-malate:NAD+ oxidoreductase (decarboxylating) (MNXR3470_i), EC 1.1.1.38, 1.1.1.39, 1.1.1.40, 4.1.1.3
   NAD(+) + (S)-malate ⇌ NADH(2-) + CO(2) + pyruvate  (intracellular)
   Genes: MetaCyc_GJAN_1996_MONOMER

14. ATP:oxaloacetate carboxy-lyase (transphosphorylating;phosphoenolpyruvate-forming) (MNXR4383_i), EC 4.1.1.49
   CO(2) + ADP + phosphoenolpyruvate ⇌ ATP + oxaloacetate  (intracellular)
   Genes: Rhom172_1616 or Rhom172_1125 or MetaCyc_GJAN_1652_MONOMER

15. L-Aspartate:2-oxoglutarate aminotransferase (MNXR32641_i), EC 2.6.1.1
   oxaloacetate + L-glutamate ⇌ 2-oxoglutarate + L-aspartate(1-)  (intracellular)
   Genes: Rhom172_0240 or MetaCyc_GJAN_250_MONOMER or MetaCyc_GJAN_1381_MONOMER

16. L-Alanine:2-oxoglutarate aminotransferase (MNXR32635_i), EC 2.6.1.2
   pyruvate + L-glutamate ⇌ 2-oxoglutarate + L-alanine zwitterion  (intracellular)
   Genes: Rhom172_0462 or Rhom172_0240

17. phosphate:oxaloacetate carboxy-lyase (adding phosphate;phosphoenolpyruvate-forming) (MNXR4381_i), EC 4.1.1.31
   H(+) + oxaloacetate + phosphate ⇌ CO(2) + H2O + phosphoenolpyruvate  (intracellular)
   Genes: Rhom172_1125 or Rhom172_1616

18. 3-phospho-D-glycerate carboxy-lyase (dimerizing; D-ribulose-1,5-bisphosphate-forming) (MNXR4589_i), EC 4.1.1.39
   2 H(+) + 2 3-phospho-D-glycerate ⇌ D-ribulose 1,5-bisphosphate(4-) + CO(2) + H2O  (intracellular)
   Genes: Rhom172_0971 or MetaCyc_GJAN_997_MONOMER

19. ATP:pyruvate,phosphate phosphotransferase (MNXR4389_i), EC 2.7.9.1
   pyruvate + ATP + phosphate ⇌ H(+) + diphosphate(3-) + AMP + phosphoenolpyruvate  (intracellular)
   Genes: Rhom172_1924 or MetaCyc_GJAN_1965_MONOMER

20. D-Fructose-1,6-bisphosphate 1-phosphohydrolase (MNXR39683_i), EC 3.1.3.11
   H2O + D-fructofuranose 1,6-bisphosphate(4-) ⇌ beta-D-fructofuranose 6-phosphate(2-) + phosphate  (intracellular)
   Genes: Rhom172_1260 or Rhom172_0277 or Rhom172_2331 or MetaCyc_GJAN_1291_MONOMER

21. Sedoheptulose 1,7-bisphosphate D-glyceraldehyde-3-phosphate-lyase (MNXR2186_i), EC 4.1.2.-, 4.1.2.13
   D-erythrose 4-phosphate(2-) + glycerone phosphate ⇌ sedoheptulose 1,7-bisphosphate(4-)  (intracellular)
   Genes: Rhom172_0771

22. Sedoheptulose 1,7-bisphosphate 1-phosphohydrolase (MNXR6398_i), EC 3.1.3.11, 3.1.3.37
   sedoheptulose 7-phosphate(2-) + phosphate ⇌ sedoheptulose 1,7-bisphosphate(4-) + H2O  (intracellular)
   Genes: MetaCyc_GJAN_1291_MONOMER

23. ATP:3-phospho-D-glycerate 1-phosphotransferase (MNXR4189_i), EC 2.7.2.3
   3-phosphonato-D-glyceroyl phosphate(4-) + ADP ⇌ 3-phospho-D-glycerate + ATP  (intracellular)
   Genes: Rhom172_1756 or MetaCyc_GJAN_1793_MONOMER

Genes: Rhom172_0771, MetaCyc_GJAN_790_MONOMER, Rhom172_1755, MetaCyc_GJAN_1792_MONOMER, Rhom172_1534, MetaCyc_GJAN_1569_MONOMER, Rhom172_1260, Rhom172_0277, Rhom172_2331, MetaCyc_GJAN_1291_MONOMER, Rhom172_1756, MetaCyc_GJAN_1793_MONOMER, Rhom172_1616, Rhom172_1125, MetaCyc_GJAN_1652_MONOMER, Rhom172_1954, Rhom172_0469, MetaCyc_GJAN_483_MONOMER, Rhom172_0455, MetaCyc_GJAN_469_MONOMER, Rhom172_0815, MetaCyc_GJAN_838_MONOMER, Rhom172_0240, MetaCyc_GJAN_250_MONOMER, MetaCyc_GJAN_1381_MONOMER, Rhom172_1924, MetaCyc_GJAN_1965_MONOMER, Rhom172_0971, MetaCyc_GJAN_997_MONOMER, Rhom172_0462, MetaCyc_GJAN_1996_MONOMER